One subsystem of ModelinRefCondition_atocophe_c (bgoli/cbmpy-dev), a genome-scale metabolic model of an organism or community that the file does not name: 67 reactions.
The model file names no subsystems; reactions are grouped by the subsystem or pathway that their identifiers have in BiGG, VMH, KEGG or MetaCyc, so a group may be only a fragment of its pathway.

reaction | equation | compartment | EC | gene rule | PMID
thiamine kinase | ATP + Thiamin => ADP + H+ + Thiamin monophosphate | cytosol | 2.7.1.89 | - | -
4-amino-4-deoxychorismate synthase | L-Glutamine + chorismate => L-Glutamate + 4-amino-4-deoxychorismate | cytosol | 2.6.1.85 | - | -
4-aminobenzoate synthase | 4-amino-4-deoxychorismate => H+ + Pyruvate + 4-Aminobenzoate | cytosol | 4.1.3.38 | - | -
1-deoxy-D-xylulose 5-phosphate synthase | H+ + Pyruvate + Glyceraldehyde 3-phosphate => CO2 + 1-deoxy-D-xylulose 5-phosphate | cytosol | 2.2.1.7 | - | -
thiazole phosphate synthesis | ATP + L-Cysteine + 1-deoxy-D-xylulose 5-phosphate + L-Tyrosine => H+ + CO2 + H2O + Diphosphate + AMP + L-Alanine + 4-Hydroxy-benzyl alcohol + 4-Methyl-5-(2-phosphoethyl)-thiazole | cytosol | - | - | -
thiamine-phosphate diphosphorylase | H+ + 4-Methyl-5-(2-phosphoethyl)-thiazole + 2-Methyl-4-amino-5-hydroxymethylpyrimidine diphosphate => Diphosphate + Thiamin monophosphate | cytosol | 2.5.1.3 | - | -
8-amino-7-oxononanoate synthase | H+ + L-Alanine + Pimeloyl-CoA <=> CO2 + CoA + 8-Amino-7-oxononanoate | cytosol | 2.3.1.47 | - | -
Pyridoxine 5'-phosphate synthase | NAD+ + 1-deoxy-D-xylulose 5-phosphate + O-Phospho-4-hydroxy-L-threonine => H+ + NADH + CO2 + 2 H2O + Phosphate + Pyridoxine 5'-phosphate | cytosol | - | - | -
1-deoxy-D-xylulose reductoisomerase | H+ + NADPH + 1-deoxy-D-xylulose 5-phosphate => NADP+ + 2-C-methyl-D-erythritol 4-phosphate | cytosol | 1.1.1.267 | - | -
2-C-methyl-D-erythritol 4-phosphate cytidylyltransferase | H+ + CTP + 2-C-methyl-D-erythritol 4-phosphate => Diphosphate + 4-(cytidine 5'-diphospho)-2-C-methyl-D-erythritol | cytosol | 2.7.7.60 | - | -
4-(cytidine 5'-diphospho)-2-C-methyl-D-erythritol kinase | ATP + 4-(cytidine 5'-diphospho)-2-C-methyl-D-erythritol => ADP + H+ + 2-phospho-4-(cytidine 5'-diphospho)-2-C-methyl-D-erythritol | cytosol | 2.7.1.148 | - | -
2-C-methyl-D-erythritol 2,4-cyclodiphosphate synthase | 2-phospho-4-(cytidine 5'-diphospho)-2-C-methyl-D-erythritol => CMP + 2-C-methyl-D-erythritol 2,4-cyclodiphosphate | cytosol | 4.6.1.12 | - | -
Glutamyl-tRNA synthetase | ATP + L-Glutamate + tRNA (Glu) => Diphosphate + AMP + L-Glutamyl-tRNA(Glu) | cytosol | 6.1.1, 6.1.1.17, 6.1.1.24 | - | -
glutamyl-tRNA reductase | H+ + NADPH + L-Glutamyl-tRNA(Glu) => NADP+ + L-Glutamate 1-semialdehyde + tRNA (Glu) | cytosol | 1.2.1.70 | - | -
gamma-glutamylcysteine synthetase | ATP + L-Glutamate + L-Cysteine => ADP + H+ + Phosphate + gamma-L-Glutamyl-L-cysteine | cytosol | 6.3.2.2 | - | -
glutathione synthetase | ATP + Glycine + gamma-L-Glutamyl-L-cysteine => ADP + H+ + Phosphate + Reduced glutathione | cytosol | 6.3.2.3 | - | -
dihydrofolate synthase | ATP + L-Glutamate + Dihydropteroate => ADP + H+ + Phosphate + 7,8-Dihydrofolate | cytosol | 6.3.2.12, 6.3.2.17 | - | -
dihydrofolate reductase | H+ + NADPH + 7,8-Dihydrofolate <=> NADP+ + 5,6,7,8-Tetrahydrofolate | cytosol | 1.5.1.3 | - | -
aspartate 1-decarboxylase | H+ + L-Aspartate => CO2 + beta-Alanine | cytosol | 4.1.1.11, 4.1.1.15 | - | -
pantothenate synthase | ATP + beta-Alanine + (R)-Pantoate => H+ + Diphosphate + AMP + (R)-Pantothenate | cytosol | 6.3.2.1 | - | -
pantothenate kinase | ATP + (R)-Pantothenate => ADP + H+ + D-4'-Phosphopantothenate | cytosol | 2.7.1.33 | - | -
dephospho-CoA kinase | ATP + Dephospho-CoA => ADP + H+ + CoA | cytosol | 2.7.1.24 | - | -
isochorismate synthase | chorismate <=> Isochorismate | cytosol | 5.4.4.2 | - | -
2-succinyl-6-hydroxy-2,4-cyclohexadiene 1-carboxylate synthase | Isochorismate + Succinate semialdehyde-thiamin diphosphate anion => Pyruvate + Thiamine diphosphate + 2-Succinyl-6-hydroxy-2,4-cyclohexadiene-1-carboxylate | cytosol | - | - | -
O-succinylbenzoate-CoA synthase | 2-Succinyl-6-hydroxy-2,4-cyclohexadiene-1-carboxylate => H2O + o-Succinylbenzoate | cytosol | 4.2.1.113 | - | -
o-succinylbenzoate-CoA ligase | ATP + CoA + o-Succinylbenzoate => Diphosphate + AMP + O-Succinylbenzoyl-CoA | cytosol | 6.2.1.26 | - | -
naphthoate synthase | O-Succinylbenzoyl-CoA => CoA + 1,4-Dihydroxy-2-naphthoate | cytosol | 4.1.3.36 | - | -
2-oxoglutarate decarboxylase | H+ + 2-Oxoglutarate + Thiamine diphosphate => CO2 + Succinate semialdehyde-thiamin diphosphate anion | cytosol | 4.1.1.71 | - | -
nicotinamide-nucleotide adenylyltransferase | ATP + H+ + NMN => NAD+ + Diphosphate | cytosol | 2.7.7.1, 2.7.7.18 | - | -
Biotin synthase | S-Adenosyl-L-methionine + Dethiobiotin + Sulfur => H+ + Biotin + 5'-Deoxyadenosine + L-Methionine | cytosol | 2.8.1.6 | - | -
isopentenyl-diphosphate D-isomerase | Isopentenyl diphosphate <=> Dimethylallyl diphosphate | cytosol | 5.3.3.2 | - | -
dimethylallyltranstransferase | Dimethylallyl diphosphate + Isopentenyl diphosphate => Diphosphate + Geranyl diphosphate | cytosol | 2.5.1.1 | - | -
geranyltranstransferase | Isopentenyl diphosphate + Geranyl diphosphate => Diphosphate + Farnesyl diphosphate | cytosol | 2.5.1.10 | - | -
Heme O synthase | H2O + Protoheme + Farnesyl diphosphate => Diphosphate + Heme O | cytosol | 2.5.1.- | - | -
Heme A synthase | H2O + Heme O => 4 H+ + Heme A | cytosol | 1.3 | - | -
Adenosyl cobinamide phosphate guanyltransferase | H+ + Adenosyl cobinamide phosphate + GTP => Adenosine-GDP-cobinamide + Diphosphate | cytosol | 2.7.7.62 | - | -
Adenosylcobalamin 5'-phosphate synthase | Adenosine-GDP-cobinamide + N1-(alpha-D-ribosyl)-5,6-dimethylbenzimidazole => H+ + Adenosylcobalamin + GMP | cytosol | 2.7.8.26 | - | -
NAD nucleosidase | NAD+ + H2O => H+ + ADPribose + Nicotinamide | cytosol | 3.2.2.5, 3.2.2.6, 3.5.1.- | - | -
L-aspartate oxidase | O2 + L-Aspartate => H+ + Hydrogen peroxide + Iminoaspartate | cytosol | 1.4.3.16 | - | -
quinolinate synthase | Iminoaspartate + Dihydroxyacetone phosphate => 2 H2O + Phosphate + Quinolinate | cytosol | 2.5.1.72 | - | -
nicotinate-nucleotide diphosphorylase (carboxylating) | 2 H+ + 5-Phospho-alpha-D-ribose 1-diphosphate + Quinolinate => CO2 + Diphosphate + Nicotinate D-ribonucleotide | cytosol | 2.4.2.19 | - | -
5-amino-6-(5-phosphoribosylamino)uracil reductase | H+ + NADPH + 5-Amino-6-(5'-phosphoribosylamino)uracil => NADP+ + 5-Amino-6-(5'-phosphoribitylamino)uracil | cytosol | 1.1.1.193 | - | -
pyrimidine phosphatase | H2O + 5-Amino-6-(5'-phosphoribitylamino)uracil => Phosphate + 4-(1-D-Ribitylamino)-5-aminouracil | cytosol | 3.1.3.-, 3.1.3.104 | - | -
riboflavin synthase | 3,4-dihydroxy-2-butanone 4-phosphate + 4-(1-D-Ribitylamino)-5-aminouracil => 2 H2O + Phosphate + 6,7-Dimethyl-8-(1-D-ribityl)lumazine | cytosol | 2.5.1.78, 2.5.1.9 | - | -
riboflavin synthase(b) | 2 6,7-Dimethyl-8-(1-D-ribityl)lumazine => Riboflavin + 4-(1-D-Ribitylamino)-5-aminouracil | cytosol | 2.5.1.9 | - | -
riboflavin kinase | ATP + Riboflavin => ADP + H+ + FMN | cytosol | 2.7.1.26 | - | -
FMN adenylyltransferase | ATP + H+ + FMN => Diphosphate + FAD | cytosol | 2.7.7.2 | - | -
3,4-Dihydroxy-2-butanone-4-phosphate synthase | D-Ribulose 5-phosphate => H+ + 3,4-dihydroxy-2-butanone 4-phosphate + Formate | cytosol | 4.1.99.12 | - | -
phosphopantothenoylcysteine decarboxylase | H+ + N-((R)-4-Phosphopantothenoyl)-L-cysteine => CO2 + Pantetheine 4'-phosphate | cytosol | 4.1.1.36 | - | -
3-methyl-2-oxobutanoate hydroxymethyltransferase | H2O + 3-Methyl-2-oxobutanoate + 5,10-Methylenetetrahydrofolate => 5,6,7,8-Tetrahydrofolate + 2-Dehydropantoate | cytosol | 2.1.2.11 | - | -
2-dehydropantoate 2-reductase | H+ + NADPH + 2-Dehydropantoate => NADP+ + (R)-Pantoate | cytosol | 1.1.1.169 | - | -
porphobilinogen synthase | 2 5-Amino-4-oxopentanoate => H+ + 2 H2O + Porphobilinogen | cytosol | 4.2.1.24 | - | -
hydroxymethylbilane synthase | H2O + 4 Porphobilinogen => 4 Ammonium + Hydroxymethylbilane | cytosol | 2.5.1.61, 4.3.1.8 | - | -
uroporphyrinogen-III synthase | Hydroxymethylbilane => H2O + Uroporphyrinogen III | cytosol | 4.2.1.75 | - | -
uroporphyrinogen methyltransferase | 2 S-Adenosyl-L-methionine + Uroporphyrinogen III => H+ + 2 S-Adenosyl-L-homocysteine + dihydrosirohydrochlorin | cytosol | 2.1.1.107 | - | -
uroporphyrinogen decarboxylase (uroporphyrinogen III) | 4 H+ + Uroporphyrinogen III => 4 CO2 + Coproporphyrinogen III | cytosol | 4.1.1.37 | - | -
coproporphyrinogen oxidase (O2 required) | 2 H+ + O2 + Coproporphyrinogen III => 2 CO2 + 2 H2O + Protoporphyrinogen IX | cytosol | 1.3.3.3 | - | -
protoporphyrinogen oxidase (aerobic) | 1.5 O2 + Protoporphyrinogen IX => 3 H2O + Protoporphyrin | cytosol | 1.3.3.4 | - | -
Ferrochelatase | Fe2+ + Protoporphyrin => 2 H+ + Protoheme | cytosol | 4.99.1.1 | - | -
Oxygen Independent coproporphyrinogen-III oxidase | 2 S-Adenosyl-L-methionine + Coproporphyrinogen III => 2 CO2 + 2 5'-Deoxyadenosine + 2 L-Methionine + Protoporphyrinogen IX | cytosol | 1.3.98.3, 1.3.99.22 | - | -
pyridoxamine 5'-phosphate oxidase | O2 + H2O + Pyridoxamine 5'-phosphate => Ammonium + Hydrogen peroxide + Pyridoxal 5'-phosphate | cytosol | 1.4.3.5 | - | -
Octaprenyl-hydroxybenzoate decarboxylase | H+ + 3-Octaprenyl-4-hydroxybenzoate => CO2 + 2-Octaprenylphenol | cytosol | 4.1.1.98 | - | -
NAD kinase | ATP + NAD+ => ADP + H+ + NADP+ | cytosol | 2.7.1.23 | - | -
adenosylcobyric acid synthase (glutamine-hydrolysing) | 4 ATP + 4 H2O + Adenosyl cobyrinate diamide + 4 L-Glutamine => 4 ADP + 4 H+ + 4 Phosphate + 4 L-Glutamate + Adenosyl cobyrinate hexaamide, Adenosylcobyric acid | cytosol | 6.3.5.10 | - | -
GTP cyclohydrolase I | H2O + GTP => H+ + Formate + 2-Amino-4-hydroxy-6-(erythro-1,2,3-trihydroxypropyl)dihydropteridine triphosphate | cytosol | 3.5.4.16 | - | -
Dihydroneopterin triphosphate pyrophosphatase | H2O + 2-Amino-4-hydroxy-6-(erythro-1,2,3-trihydroxypropyl)dihydropteridine triphosphate => H+ + Diphosphate + Dihydroneopterin monophosphate | cytosol | 3.6.1.67 | - | -
Dihydroneopterin monophosphate dephosphorylase | H2O + Dihydroneopterin monophosphate => Phosphate + Dihydroneopterin | cytosol | 3.6.1, 3.6.1.- | - | -

Subsystem: Cofactor and Prosthetic Group Biosynthesis